One subsystem of blankName (QuantitativeBiology/ai-hackathon-humangem), a genome-scale metabolic model of Homo sapiens: 11 reactions and 15 genes.

reaction | equation | compartment | EC | gene rule | PMID
MAR00806 | globotriaosylceramide + UDP-N-acetyl-D-galactosamine → globoside + H+ + UDP | lysosome | 2.4.1.79 | B3GALNT1 | -
MAR00801 | LacCer pool + UDP-galactose → globotriaosylceramide + H+ + UDP | cytosol | 2.4.1.228 | A4GALT | -
MAR00803 | globotriaosylceramide + H2O → galactose + LacCer pool | cytosol | 3.2.1.22 | GLA | -
MAR00805 | globotriaosylceramide + UDP-N-acetyl-D-galactosamine → globoside + H+ + UDP | cytosol | 2.4.1.79 | B3GALNT1 | -
MAR00807 | globoside + H2O → globotriaosylceramide + N-acetylgalactosamine | cytosol | 3.2.1.52 | HEXB or HEXD or HEXA | -
MAR00809 | globoside + UDP-galactose → galactosylgloboside + H+ + UDP | cytosol | 2.4.1.- | B3GALT5 | -
MAR00812 | CMP-N-acetylneuraminate + galactosylgloboside → CMP + monosialylgalactosylgloboside | cytosol | 2.4.99.4 | ST3GAL1 or ST3GAL4 or ST3GAL2 | -
MAR00814 | monosialylgalactosylgloboside + UDP-N-acetyl-D-galactosamine → H+ + UDP + V3(NeuAc)2-Gb5Cer | cytosol | 2.4.99.8 | ST8SIA1 | -
MAR00813 | galactosylgloboside + GDP-L-fucose → GDP + globo-H + H+ | cytosol | 2.4.1.69 | FUT1 or FUT2 | -
MAR00810 | globoside + UDP-N-acetyl-D-galactosamine → H+ + IV3GalNAca-Gb4Cer + UDP | cytosol | 2.4.1.88 | GBGT1 | -
MAR00811 | H2O + IV3GalNAca-Gb4Cer → globoside + N-acetylgalactosamine | cytosol | 3.2.1.49 | NAGA | -

Genes: A4GALT, GLA, B3GALNT1, HEXB, HEXD, HEXA, B3GALT5, GBGT1, NAGA, ST3GAL1, ST3GAL4, ST3GAL2, FUT1, FUT2, ST8SIA1

Subsystem: Glycosphingolipid biosynthesis-globo series